SRR9205718.asm1 (Gibbons-Lab/2021_microbiome_course_data): Histidine metabolism
Organism: an organism or community that the file does not name
18 reactions and 18 genes.
The model file names no subsystems; reactions are grouped by the subsystem or pathway that their identifiers have in BiGG, VMH, KEGG or MetaCyc, so a group may be only a fragment of its pathway.

reaction | equation | compartment | EC | gene rule | PMID
NFORGLUAH2: N Formyl L glutamate amidohydrolase | N-Formyl-L-glutamate + H2O → Formate + L-Glutamate + H+ | cytosol | - | - | -
HSTPT: Histidinol-phosphate transaminase | L-Glutamate + 3-(Imidazol-4-yl)-2-oxopropyl phosphate → 2-Oxoglutarate + L-Histidinol phosphate | cytosol | 2.6.1.9 | k141_158_23 or k141_57_30 or k141_93_108 or (k141_122_103 and k141_41_25) or (k141_41_25 and k141_93_108) | -
HISTP: Histidinol-phosphatase | H2O + L-Histidinol phosphate → L-Histidinol + Phosphate | cytosol | 3.1.3.15 | k141_16_388 or k141_57_31 | -
HDH: Histidinol dehydrogenase, cytosol | H2O + L-Histidinol + 2 NAD+ → 3 H+ + L-Histidine + 2 NADH | cytosol | 1.1.1.23 | k141_57_29 | -
HISDr: Histidase r | L-Histidine → Ammonium + Urocanate | cytosol | 4.3.1.3 | k141_6_12 | -
URCN: Urocanase | H2O + Urocanate → 4-Imidazolone-5-propanoate | cytosol | 4.2.1.49 | k141_6_16 | -
IZPN: Imidazolonepropionase | 4-Imidazolone-5-propanoate + H2O → N-Formimidoyl-L-glutamate | cytosol | 3.5.2.7 | k141_6_14 | -
GluForTx: Formimidoyltransferase cyclodeaminase | N-Formimidoyl-L-glutamate + 5,6,7,8-Tetrahydrofolate → 5-Formiminotetrahydrofolate + L-Glutamate | cytosol | 2.1.2.5, 4.3.1.4 | k141_6_15 | -
HISTD: Histidinol dehydrogenase | H2O + L-Histidinol + 2 NAD+ → 3 H+ + L-Histidine + 2 NADH | cytosol | 1.1.1.23 | k141_57_29 | -
HISTDa: Histidinol dehydrogenase step (Histidinal forming) | L-Histidinol + NAD+ ⇌ H+ + L-histidinal + NADH | cytosol | - | k141_57_29 | -
HISTDb: Histidinol dehydrogenase (histidine forming) | H2O + L-histidinal + NAD+ → 2 H+ + L-Histidine + NADH | cytosol | - | k141_57_29 | -
PRPPS: Phosphoribosylpyrophosphate synthetase | ATP + Alpha-D-Ribose 5-phosphate ⇌ AMP + H+ + 5-Phospho-alpha-D-ribose 1-diphosphate | cytosol | 2.7.6.1 | k141_131_208 | -
ATPPRT: ATP phosphoribosyltransferase | ATP + 5-Phospho-alpha-D-ribose 1-diphosphate → Diphosphate + 1-(5-Phosphoribosyl)-ATP | cytosol | 2.4.2.17 | k141_57_28 | -
PRATPP: Phosphoribosyl-ATP pyrophosphatase | H2O + 1-(5-Phosphoribosyl)-ATP → H+ + Diphosphate + 1-(5-Phosphoribosyl)-AMP | cytosol | 3.6.1.31 | k141_41_22 or k141_57_29 or k141_87_102 | -
PRAMPC: Phosphoribosyl-AMP cyclohydrolase | H2O + 1-(5-Phosphoribosyl)-AMP → 1-(5-Phosphoribosyl)-5-[(5-phosphoribosylamino)methylideneamino]imidazole-4-carboxamide | cytosol | 3.5.4.19 | k141_41_22 or k141_57_29 | -
PRMICI: 1-(5-phosphoribosyl)-5-[(5-phosphoribosylamino)methylideneamino)imidazole-4-carboxamide isomerase | 1-(5-Phosphoribosyl)-5-[(5-phosphoribosylamino)methylideneamino]imidazole-4-carboxamide ⇌ 5-[(5-phospho-1-deoxyribulos-1-ylamino)methylideneamino]-1-(5-phosphoribosyl)imidazole-4-carboxamide | cytosol | 5.3.1.16 | k141_41_24 | -
IG3PS: Imidazole-glycerol-3-phosphate synthase | L-Glutamine + 5-[(5-phospho-1-deoxyribulos-1-ylamino)methylideneamino]-1-(5-phosphoribosyl)imidazole-4-carboxamide → 5-Amino-1-(5-Phospho-D-ribosyl)imidazole-4-carboxamide + D-erythro-1-(Imidazol-4-yl)glycerol 3-phosphate + L-Glutamate + H+ | cytosol | 2.4.2.-, 4.1.3.- | k141_41_23 or k141_41_25 or (k141_41_23 and k141_41_25) | -
IGPDH: Imidazoleglycerol-phosphate dehydratase | D-erythro-1-(Imidazol-4-yl)glycerol 3-phosphate → H2O + 3-(Imidazol-4-yl)-2-oxopropyl phosphate | cytosol | 4.2.1.19 | k141_57_31 | -